De Novo Triacylglycerol Biosynthesis TG(24:0/20:2(11Z,14Z)/22:4(7Z,10Z,13Z,16Z)) (SMP0145602)

Organism: Mus musculus
Category: Metabolite Pathway / Metabolic

Description:
A triglyceride (TG, triacylglycerol, TAG, or triacylglyceride) is an ester derived from glycerol and three fatty acids. Triglycerides are the main constituents of body fat in humans and other animals, as well as vegetable fat. They are also present in the blood to enable the bidirectional transference of adipose fat and blood glucose from the liver, and are a major component of human skin oils. (Wikipedia) De novo biosynthesis of triglycerides is also known as the phosphatidic acid pathway, and it is mainly associated with the liver and adipose tissue. All membrane-localized enzymes are coloured dark green in the image. First, dihydroxyacetone phosphate (or glycerone phosphate) from glycolysis is used by the cytosolic enzyme glycerol-3-phosphate dehydrogenase [NAD(+)] to synthesize sn-glycerol 3-phosphate. Second, the mitochondrial outer membrane enzyme glycerol-3-phosphate acyltransferase esterifies an acyl-group to the sn-1 position of sn-glycerol 3-phosphate to form 1-acyl-sn-glycerol 3-phosphate (lysophosphatidic acid or LPA). The next three steps are localized to the endoplasmic reticulum membrane. The enzyme 1-acyl-sn-glycerol-3-phosphate acyltransferase converts LPA into phosphatidic acid (1,2-diacyl-sn-glycerol 3-phosphate) by esterifying an acyl-group to the sn-2 position of the glycerol backbone. Next, magnesium-dependent phosphatidate phosphatase catalyzes the conversion of phosphatidic acid into diacylglycerol. Last, the enzyme diacylglycerol O-acyltransferase synthesizes triacylglycerol from diacylglycerol and a fatty acyl-CoA.

Proteins:
Glycerol-3-phosphate dehydrogenase [NAD(+)], cytoplasmic (Gpd1, P13707); Glycerol-3-phosphate dehydrogenase [NAD(+)], cytoplasmic (Gpd1, Q5DTS5); Glycerol-3-phosphate acyltransferase; 1-acyl-sn-glycerol-3-phosphate acyltransferase

Genes in the diagram:
Gpam, Agpat1, Lpin1, Dgat1

Metabolites:
Adrenoyl-CoA; Coenzyme A; DG(24:0/20:2(11Z,14Z)/0:0); Dihydroxyacetone phosphate; Eicosadienoyl-CoA; Glycerol 3-phosphate; Hydrogen Ion; LysoPA(24:0/0:0); NAD; NADH; PA(24:0/20:2(11Z,14Z)); Phosphate; Tetracosanoyl-CoA  ; TG(24:0/20:2(11Z,14Z)/22:4(7Z,10Z,13Z,16Z)); Water

Reactions among these elements:
1. Dihydroxyacetone phosphate + NADH => Glycerol 3-phosphate + NAD; enzyme: Glycerol-3-phosphate dehydrogenase [NAD(+)], cytoplasmic (Gpd1)
2. Tetracosanoyl-CoA   + Glycerol 3-phosphate => Coenzyme A + LysoPA(24:0/0:0); enzyme: Glycerol-3-phosphate acyltransferase (Gpam)
3. LysoPA(24:0/0:0) + Eicosadienoyl-CoA => Coenzyme A + PA(24:0/20:2(11Z,14Z)); enzyme: 1-Acyl-sn-glycerol-3-phosphate acyltransferase
4. PA(24:0/20:2(11Z,14Z)) + Water => DG(24:0/20:2(11Z,14Z)/0:0) + Phosphate; enzyme: Phosphatidate phosphatase
5. DG(24:0/20:2(11Z,14Z)/0:0) + Adrenoyl-CoA => TG(24:0/20:2(11Z,14Z)/22:4(7Z,10Z,13Z,16Z)) + Coenzyme A; enzyme: Diacylglycerol O-acyltransferase

References:
PMID 3027100, PMID 3755721, PMID 3015943, PMID 1721057, PMID 16682971, PMID 16141072, PMID 9299423, PMID 14656967, PMID 15367102, PMID 11792863, PMID 11138012, PMID 9789033